AGORA2 Streptococcus lutetiensis 033: Phenylalanine metabolism
Organism: Streptococcus lutetiensis 033
11 reactions and 12 genes.

- D-Erythrose 4-phosphate + H2O + Phosphoenolpyruvate → 2-Dehydro-3-deoxy-D-arabino-heptonate 7-phosphate + phosphate in the cytosol. 3-deoxy-D-arabino-heptulosonate 7-phosphate synthetase (EC 4.1.2.15), encoded by (g.206799.CDS.1800 or g.206799.CDS.1697) and unknown genes.
- 2-Dehydro-3-deoxy-D-arabino-heptonate 7-phosphate → 3-Dehydroquinate + phosphate in the cytosol. 3-dehydroquinate synthase (EC 4.2.3.4), encoded by g.206799.CDS.1229.
- 3-Dehydroquinate → 3-Dehydroshikimate + H2O in the cytosol. 3-dehydroquinate dehydratase, irreversible (EC 4.2.1.10), encoded by g.206799.CDS.1261.
- 3-Dehydroshikimate + H+ + NADPH ⇌ NADP+ + Shikimate in the cytosol. shikimate dehydrogenase (EC 1.1.1.25), encoded by g.206799.CDS.1354.
- ATP + Shikimate → ADP + H+ + Shikimate 5-phosphate in the cytosol. shikimate kinase (EC 2.7.1.71), encoded by g.206799.CDS.1670.
- Phosphoenolpyruvate + Shikimate 5-phosphate ⇌ 5-O-(1-Carboxyvinyl)-3-phosphoshikimate + phosphate in the cytosol. 3-phosphoshikimate 1-carboxyvinyltransferase (EC 2.5.1.19), encoded by g.206799.CDS.1485.
- 5-O-(1-Carboxyvinyl)-3-phosphoshikimate → chorismate + phosphate in the cytosol. chorismate synthase (EC 4.2.3.5), encoded by g.206799.CDS.1393.
- L-Arogenate + Oxaloacetate ⇌ L-aspartate + Prephenate in the cytosol. L-arogenate:2-oxoglutarate aminotransferase (EC 2.6.1.57), encoded by g.206799.CDS.315.
- H+ + Prephenate → CO2 + H2O + keto-phenylpyruvate in the cytosol. prephenate dehydratase (EC 4.2.1.51), encoded by g.206799.CDS.1578.
- 2-Oxoglutarate + L-phenylalanine ⇌ L-glutamate + keto-phenylpyruvate in the cytosol. Phenylalanine Transaminase (EC 2.6.1.1, 2.6.1.42, 2.6.1.5, 2.6.1.57, 2.6.1.58, 2.6.1.9), encoded by g.206799.CDS.315 or (unknown gene and g.206799.CDS.1853).
- H+ + L-phenylalanine → CO2 + 2-phenylethanamine in the cytosol. L-Phenylalanine Carboxy-Lyase (EC 4.1.1.28, 4.1.1.53), encoded by g.206799.CDS.1455.

Genes: g.206799.CDS.1393, g.206799.CDS.1800, g.206799.CDS.1697, g.206799.CDS.1229, g.206799.CDS.1261, g.206799.CDS.315, g.206799.CDS.1853, g.206799.CDS.1455, g.206799.CDS.1578, g.206799.CDS.1485, g.206799.CDS.1354, g.206799.CDS.1670